AGORA2 Escherichia coli H494: Pentose and glucuronate interconversions
Organism: Escherichia coli H494
29 reactions and 51 genes.

1. 2-dehydro-3-deoxy-D-pentonate aldolase
   2-Dehydro-3-deoxy-L-pentonate <-> glycolaldehyde + Pyruvate  (cytosol)
   Genes: WP_001198699.1

2. 2-Dehydro-3-deoxy-D-fuconate glycolaldehyde
   2-Dehydro-3-deoxy-D-fuconate <-> (R)-lactaldehyde + Pyruvate  (cytosol)
   Genes: WP_001198699.1

3. lacaldehyde reductase (R-propane-1,2-diol forming), EC 1.1.1.77
   H+ + (R)-lactaldehyde + NADH <-> (R)-propane-1,2-diol + NAD+  (cytosol)
   Genes: ESQG_RS10660 or WP_000013588.1
   MetaNetX MNXR30684

4. arabinose-5-phosphate isomerase, EC 5.3.1.13
   D-ribulose 5-phosphate(2-) <-> D-Arabinose 5-phosphate  (cytosol)
   Genes: (ESQG_RS09815 or ESQG_RS08605) or ESQG_RS10405
   MetaNetX MNXR300

5. ATP:D-arabinose 5-phosphotransferase
   D-Arabinose + ATP <-> ADP + D-Arabinose 5-phosphate + H+  (cytosol)
   Genes: ESQG_RS03700
   MetaNetX MNXR8073

6. altronate hydrolase, EC 4.2.1.7
   D-Altronate -> 2-Dehydro-3-deoxy-D-gluconate + H2O  (cytosol)
   Genes: ESQG_RS09160
   MetaNetX MNXR686

7. 2-dehydro-3-deoxygluconokinase, EC 2.7.1.178, 2.7.1.45
   2-Dehydro-3-deoxy-D-gluconate + ATP -> 2-Dehydro-3-deoxy-D-gluconate 6-phosphate + ADP + H+  (cytosol)
   Genes: ESQG_RS05340

8. 2-deoxy-D-gluconate 3-dehydrogenase
   2-Dehydro-3-deoxy-D-gluconate + NAD+ <-> 2,5-Diketo-3-deoxy-D-gluconate + H+ + NADH  (cytosol)
   Genes: WP_000603508.1 or ESQG_RS10410

9. L-arabinose isomerase, EC 5.3.1.4
   L-arabinose <-> L-Ribulose  (cytosol)
   Genes: (ESQG_RS17400 or WP_000151734.1) or (WP_001170664.1 or ESQG_RS04065 or ESQG_RS21105)
   MetaNetX MNXR5440

10. 2-deoxy-D-gluconate 3-dehydrogenase
   2-Deoxy-D-gluconate + NAD+ <-> 3-Dehydro-2-deoxy-D-gluconate + H+ + NADH  (cytosol)
   Genes: WP_000603508.1 or ESQG_RS10410

11. D ribose aldose ketose isomerase
   D-ribose <-> D-ribulose  (cytosol)
   Genes: ESQG_RS14015
   MetaNetX MNXR71594

12. L-Galactono-1,4-lactone:oxygen 3-oxidoreductase
   L-Galactono-1,4-lactone + O2 <-> L-ascorbate + Hydrogen peroxide + H+  (cytosol)
   Genes: WP_000853970.1

13. D-Galactono-1,4-lactone hydroxyacylhydrolase
   gamma-D-Galactonolactone + H2O <-> D-Galactonate + H+  (cytosol)
   Genes: WP_000635545.1

14. ATP:D-galacturonate 1-phosphotransferase
   ATP + D-Galacturonate <-> ADP + D-Galacturonate 1-phosphate  (cytosol)
   Genes: WP_001295424.1

15. glucuronate isomerase (D-glucuronate), EC 5.3.1.12
   D-glucuronate <-> D-Fructuronate  (cytosol)
   Genes: ESQG_RS09155 or WP_000187441.1
   MetaNetX MNXR2849

16. Mannonate oxidoreductase, EC 1.1.1.57
   D-Mannonate + NAD+ <-> D-Fructuronate + H+ + NADH  (cytosol)
   Genes: (ESQG_RS16685 or WP_000527752.1 or WP_000848214.1 or ESQG_RS04500) or WP_000208194.1
   MetaNetX MNXR3421

17. glucuronate isomerase (D-galacturonate), EC 5.3.1.12
   D-Galacturonate <-> D-Tagaturonate  (cytosol)
   Genes: ESQG_RS09155 or WP_000187441.1
   MetaNetX MNXR84894

18. tagaturonate reductase, EC 1.1.1.58
   D-Altronate + NAD+ <-> H+ + NADH + D-Tagaturonate  (cytosol)
   Genes: ESQG_RS04640 or WP_000854624.1
   MetaNetX MNXR4977

19. 3-keto-L-gulonate 6-phosphate decarboxylase, EC 4.1.1.85
   3-keto-L-gulonate-6-phosphate + H+ -> CO2 + L-Xylulose 5-phosphate  (cytosol)
   Genes: ESQG_RS16215
   MetaNetX MNXR3177

20. L-ribulose-5-phosphate 3-epimerase, EC 5.1.3.22, 5.-.-.-
   L-Ribulose 5-phosphate <-> L-Xylulose 5-phosphate  (cytosol)
   Genes: 656405.3.3741_38.peg
   MetaNetX MNXR5347

21. D-mannonate hydrolyase, EC 4.2.1.8
   D-Mannonate -> 2-Dehydro-3-deoxy-D-gluconate + H2O  (cytosol)
   Genes: ESQG_RS16680 or WP_000438582.1
   MetaNetX MNXR3617

22. ATP:D-ribulose-5-phosphate 1-phosphotransferase, EC 2.7.1.19
   ATP + D-ribulose 5-phosphate(2-) <-> ADP + H+ + D-Ribulose 1,5-bisphosphate  (cytosol)
   Genes: WP_001274680.1 or ESQG_RS17050
   MetaNetX MNXR8268

23. L-ribulose-phosphate 4-epimerase, EC 5.1.3.4
   L-Ribulose 5-phosphate <-> D-xylulose 5-phosphate(2-)  (cytosol)
   Genes: WP_001170798.1 or WP_000888642.1 or ESQG_RS17395 or WP_000893117.1
   MetaNetX MNXR4588

24. Rhamnulokinase, EC 2.7.1.5
   ATP + L-xylulose <-> ADP + H+ + L-Xylulose 1-phosphate  (cytosol)
   Genes: ESQG_RS00690 or WP_000144052.1
   MetaNetX MNXR73818

25. UDP-glucose 4,6-hydro-lyase (UDP-4-dehydro-6-deoxy-D-glucose-forming)
   UDPglucose <-> H2O + UDP-4-dehydro-6-deoxy-D-glucose  (cytosol)
   Genes: WP_000438582.1 or ESQG_RS16680

26. UDPglucoseNAD+ oxidoreductase, EC 1.1.1.22
   H2O + 2 NAD+ + UDPglucose <-> 3 H+ + 2 NADH + UDP-D-glucuronate  (cytosol)
   Genes: WP_000685103.1 or ESQG_RS09780 or ESQG_RS21040 or WP_000704904.1
   MetaNetX MNXR70030

27. xylose isomerase, EC 5.3.1.5
   aldehydo-D-xylose <-> D-xylulose  (cytosol)
   Genes: (WP_001149581.1 or ESQG_RS05150 or WP_000765976.1) or (ESQG_RS15070 or WP_000790009.1)
   MetaNetX MNXR93714

28. 3-Dehydro-L-gulonate:NAD+ 2-oxidoreductase, EC 1.1.1.130
   3-dehydro-L-gulonate + NADP+ <-> (4R,5S)-4,5,6-trihydroxy-2,3-dioxohexanoate + H+ + NADPH  (cytosol)
   Genes: ESQG_RS05100 or ESQG_RS05100
   MetaNetX MNXR5409

29. 2,3 dioxo-L-gulonate reductase, EC 1.1.1.-
   (4R,5S)-4,5,6-trihydroxy-2,3-dioxohexanoate + H+ + NADH -> 3-dehydro-L-gulonate + NAD+  (cytosol)
   Genes: ESQG_RS05100 or ESQG_RS05100
   MetaNetX MNXR1722

Genes: WP_001198699.1, ESQG_RS05100, ESQG_RS09815, ESQG_RS08605, ESQG_RS10405, ESQG_RS09160, ESQG_RS03700, ESQG_RS17400, WP_000151734.1, WP_001170664.1, ESQG_RS04065, ESQG_RS21105, ESQG_RS05340, WP_000603508.1, ESQG_RS10410, ESQG_RS14015, WP_000853970.1, WP_000635545.1, WP_001295424.1, ESQG_RS09155, WP_000187441.1, ESQG_RS16215, ESQG_RS10660, WP_000013588.1, ESQG_RS16685, WP_000527752.1, WP_000848214.1, ESQG_RS04500, WP_000208194.1, ESQG_RS16680, WP_000438582.1, WP_001274680.1, ESQG_RS17050, 656405.3.3741_38.peg, WP_001170798.1, WP_000888642.1, ESQG_RS17395, WP_000893117.1, ESQG_RS00690, WP_000144052.1, ESQG_RS04640, WP_000854624.1, WP_000685103.1, ESQG_RS09780, ESQG_RS21040, WP_000704904.1, WP_001149581.1, ESQG_RS05150, WP_000765976.1, ESQG_RS15070, WP_000790009.1